Metabolism of xenobiotics by cytochrome P450 in an organism that the file does not name
Subsystem of halo_keggmodel_20 (Halo-GEM), a genome-scale metabolic model of an organism that the file does not name. It holds 29 reactions and 12 genes.

1. (1R)-hydroxy-(2R)-glutathionyl-1,2-dihydronaphthalene glutathione-lyase (epoxide-forming), EC 2.5.1.18
   Glutathione + (1R,2S)-Naphthalene 1,2-oxide -> (1R)-Hydroxy-(2R)-glutathionyl-1,2-dihydronaphthalene  (system)
   Genes: g0242 or g1738 or g0841 or g0371 or g1100
   Note: Included by getKEGGModelFromOrganism (using HMMs)

2. (1R)-glutathionyl-(2R)-hydroxy-1,2-dihydronaphthalene glutathione-lyase (epoxide-forming), EC 2.5.1.18
   Glutathione + (1S,2R)-Naphthalene 1,2-oxide -> (1R)-Glutathionyl-(2R)-hydroxy-1,2-dihydronaphthalene  (system)
   Genes: g0242 or g1738 or g0841 or g0371 or g1100
   Note: Included by getKEGGModelFromOrganism (using HMMs)

3. (1S)-hydroxy-(2S)-glutathionyl-1,2-dihydronaphthalene glutathione-lyase (epoxide-forming), EC 2.5.1.18
   Glutathione + (1S,2R)-Naphthalene 1,2-oxide -> (1S)-Hydroxy-(2S)-glutathionyl-1,2-dihydronaphthalene  (system)
   Genes: g0242 or g1738 or g0841 or g0371 or g1100
   Note: Included by getKEGGModelFromOrganism (using HMMs)

4. 1-nitro-7-hydroxy-8-glutathionyl-7,8-dihydronaphthalene glutathione-lyase (epoxide-forming), EC 2.5.1.18
   Glutathione + 1-Nitronaphthalene-7,8-oxide -> 1-Nitro-7-hydroxy-8-glutathionyl-7,8-dihydronaphthalene  (system)
   Genes: g0242 or g1738 or g0841 or g0371 or g1100
   Note: Included by getKEGGModelFromOrganism (using HMMs)

5. 1-nitro-7-glutathionyl-8-hydroxy-7,8-dihydronaphthalene glutathione-lyase (epoxide-forming), EC 2.5.1.18
   Glutathione + 1-Nitronaphthalene-7,8-oxide -> 1-Nitro-7-glutathionyl-8-hydroxy-7,8-dihydronaphthalene  (system)
   Genes: g0242 or g1738 or g0841 or g0371 or g1100
   Note: Included by getKEGGModelFromOrganism (using HMMs)

6. 1-nitro-5-hydroxy-6-glutathionyl-5,6-dihydronaphthalene glutathione-lyase (epoxide-forming), EC 2.5.1.18
   Glutathione + 1-Nitronaphthalene-5,6-oxide -> 1-Nitro-5-hydroxy-6-glutathionyl-5,6-dihydronaphthalene  (system)
   Genes: g0242 or g1738 or g0841 or g0371 or g1100
   Note: Included by getKEGGModelFromOrganism (using HMMs)

7. 1-nitro-5-glutathionyl-6-hydroxy-5,6-dihydronaphthalene glutathione-lyase (epoxide-forming), EC 2.5.1.18
   Glutathione + 1-Nitronaphthalene-5,6-oxide -> 1-Nitro-5-glutathionyl-6-hydroxy-5,6-dihydronaphthalene  (system)
   Genes: g0242 or g1738 or g0841 or g0371 or g1100
   Note: Included by getKEGGModelFromOrganism (using HMMs)

8. 3,4-dihydro-3-hydroxy-4-S-glutathionyl bromobenzene glutathione-lyase (epoxide-forming), EC 2.5.1.18
   Glutathione + Bromobenzene-3,4-oxide -> 3,4-Dihydro-3-hydroxy-4-S-glutathionyl bromobenzene  (system)
   Genes: g0242 or g1738 or g0841 or g0371 or g1100
   Note: Included by getKEGGModelFromOrganism (using HMMs)

9. 2,3-dihydro-2-S-glutathionyl-3-hydroxy bromobenzene glutathione-lyase (epoxide-forming), EC 2.5.1.18
   Glutathione + Bromobenzene-2,3-oxide -> 2,3-Dihydro-2-S-glutathionyl-3-hydroxy bromobenzene  (system)
   Genes: g0242 or g1738 or g0841 or g0371 or g1100
   Note: Included by getKEGGModelFromOrganism (using HMMs)

10. 4,5-dihydro-4-hydroxy-5-S-glutathionyl-benzo[a]pyrene glutathione-lyase (epoxide-forming), EC 2.5.1.18
   Glutathione + Benzo[a]pyrene-4,5-oxide -> 4,5-Dihydro-4-hydroxy-5-S-glutathionyl-benzo[a]pyrene  (system)
   Genes: g0242 or g1738 or g0841 or g0371 or g1100
   Note: Included by getKEGGModelFromOrganism (using HMMs)

11. 7,8-dihydro-7-hydroxy-8-S-glutathionyl-benzo[a]pyrene hydrolase, EC 2.5.1.18
   Glutathione + Benzo[a]pyrene-7,8-diol -> H2O + 7,8-Dihydro-7-hydroxy-8-S-glutathionyl-benzo[a]pyrene  (system)
   Genes: g0242 or g1738 or g0841 or g0371 or g1100
   Note: Included by getKEGGModelFromOrganism (using HMMs)

12. S-(2,2-dichloro-1-hydroxy)ethyl-glutathione 2,2-dichloroacetaldehyde-lyase (glutathione-forming), EC 2.5.1.18
   Glutathione + 2,2-Dichloroacetaldehyde -> S-(2,2-Dichloro-1-hydroxy)ethyl glutathione  (system)
   Genes: g0242 or g1738 or g0841 or g0371 or g1100
   Note: Included by getKEGGModelFromOrganism (using HMMs)

13. 1,1-dichloroethylene-epoxide:glutathione S-(chloroepoxyethyl)transferase [2-(S-glutathionyl)acetyl-chloride-forming], EC 2.5.1.18
   Glutathione + 1,1-Dichloroethylene epoxide -> Hydrochloric acid + 2-(S-Glutathionyl)acetyl chloride  (system)
   Genes: g0242 or g1738 or g0841 or g0371 or g1100
   Note: Included by getKEGGModelFromOrganism (using HMMs)

14. 2-(S-glutathionyl)acetyl-chloride:glutathione 2-(S-glutathionyl)acetyltransferase, EC 2.5.1.18
   Glutathione + 2-(S-Glutathionyl)acetyl chloride -> Hydrochloric acid + 2-(S-Glutathionyl)acetyl glutathione  (system)
   Genes: g0242 or g1738 or g0841 or g0371 or g1100
   Note: Included by getKEGGModelFromOrganism (using HMMs)

15. chloroacetyl-chloride:glutathione S-chloroacetyltransferase, EC 2.5.1.18
   Glutathione + Chloroacetyl chloride -> Hydrochloric acid + S-(2-Chloroacetyl)glutathione  (system)
   Genes: g0242 or g1738 or g0841 or g0371 or g1100
   Note: Included by getKEGGModelFromOrganism (using HMMs)

16. trichloroethene:glutathione S-(1,2-dichlorovinyl)transferase, EC 2.5.1.18
   Glutathione + Trichloroethene -> Hydrochloric acid + S-(1,2-Dichlorovinyl)glutathione  (system)
   Genes: g0242 or g1738 or g0841 or g0371 or g1100
   Note: Included by getKEGGModelFromOrganism (using HMMs)

17. Chloral:NAD(P)+ oxidoreductase, EC 1.2.1.5
   NAD+ + Chloral hydrate -> NADH + H+ + Trichloroacetate  (system)
   Genes: g1006
   Note: Included by getKEGGModelFromOrganism (using HMMs)

18. trichloroethanol:NAD+ oxidoreductase, EC 1.1.1.1
   NADH + H+ + Chloral hydrate -> H2O + NAD+ + Trichloroethanol  (system)
   Genes: g0971 or g1067 or g0803 or g0176 or g0814 or g0863
   Note: Included by getKEGGModelFromOrganism (using HMMs)

19. 1,2-dibromoethane:glutathione ethylenetransferase (episulfonium-forming), EC 2.5.1.18
   Glutathione + H+ + 1,2-Dibromoethane -> 2 Hydrobromic acid + Glutathione episulfonium ion  (system)
   Genes: g0242 or g1738 or g0841 or g0371 or g1100
   Note: Included by getKEGGModelFromOrganism (using HMMs)

20. 2-bromoacetaldehyde:glutathione S-(formylmethyl)transferase, EC 2.5.1.18
   Glutathione + 2-Bromoacetaldehyde -> Hydrobromic acid + S-(Formylmethyl)glutathione  (system)
   Genes: g0242 or g1738 or g0841 or g0371 or g1100
   Note: Included by getKEGGModelFromOrganism (using HMMs)

21. glutathione-S-transferase, EC 2.5.1.18
   Glutathione + Aflatoxin B1-exo-8,9-epoxide -> Aflatoxin B1exo-8,9-epoxide-GSH  (system)
   Genes: g0242 or g1738 or g0841 or g0371 or g1100
   Note: Included by getKEGGModelFromOrganism (using HMMs)

22. rxn04816
   (1R,2S)-Naphthalene 1,2-oxide -> 1-Naphthol  (system)
   Note: Included by getKEGGModelFromOrganism (using HMMs). Spontaneous reaction

23. rxn04817
   (1S,2R)-Naphthalene 1,2-oxide -> 1-Naphthol  (system)
   Note: Included by getKEGGModelFromOrganism (using HMMs). Spontaneous reaction

24. rxn04818
   (1R,2S)-Naphthalene 1,2-oxide -> 2-Naphthol  (system)
   Note: Included by getKEGGModelFromOrganism (using HMMs). Spontaneous reaction

25. rxn04819
   (1S,2R)-Naphthalene 1,2-oxide -> 2-Naphthol  (system)
   Note: Included by getKEGGModelFromOrganism (using HMMs). Spontaneous reaction

26. R09431
   4-[(Hydroxymethyl)nitrosoamino]-1-(3-pyridinyl)-1-butanone -> Formaldehyde + 4-(Nitrosoamino)-1-(3-pyridinyl)-1-butanone  (system)
   Note: Included by getKEGGModelFromOrganism (using HMMs). Spontaneous reaction

27. R09432
   alpha-[3-[(Hydroxymethyl)nitrosoamino]propyl]-3-pyridinemethanol -> Formaldehyde + alpha-[3-(Nitrosoamino)propyl]-3-pyridinemethanol  (system)
   Note: Included by getKEGGModelFromOrganism (using HMMs). Spontaneous reaction

28. R09433
   4-Hydroxy-4-(methylnitrosoamino)-1-(3-pyridinyl)-1-butanone -> 4-Oxo-1-(3-pyridyl)-1-butanone + N-Nitrosomethanamine  (system)
   Note: Included by getKEGGModelFromOrganism (using HMMs). Spontaneous reaction

29. R09434
   1-(Methylnitrosoamino)-4-(3-pyridinyl)-1,4-butanediol -> N-Nitrosomethanamine + 5-(3-Pyridyl)-2-hydroxytetrahydrofuran  (system)
   Note: Included by getKEGGModelFromOrganism (using HMMs). Spontaneous reaction

Genes: g0242, g1738, g0841, g0371, g1100, g1006, g0971, g1067, g0803, g0176, g0814, g0863